Saccharomyces cerevisiae S288c (tkn-tub/bioelectrodynamics): Transport, Peroxisomal
Organism: Saccharomyces cerevisiae S288C
86 reactions.
The model file names no subsystems; reactions are grouped by the subsystem or pathway that their identifiers have in BiGG, VMH, KEGG or MetaCyc, so a group may be only a fragment of its pathway.

1. 3 4 hydroxyphenyl pyruvate peroxisomal transport via proton symport
   3 4 Hydroxyphenyl pyruvate (AUXOSC34hpp_u) + H (AUXOSCh_u) <=> 3 4 Hydroxyphenyl pyruvate (AUXOSX34hpp_u) + H (AUXOSXh_u)  (AUXOS)

2. 3 4 hydroxyphenyl pyruvate peroxisomal transport via proton symport
   3 4 Hydroxyphenyl pyruvate (PROTSC34hpp_x) + H (PROTSCh_x) <=> 3 4 Hydroxyphenyl pyruvate (PROTSX34hpp_x) + H (PROTSXh_x)  (PROTS)

3. 4 hydroxy 2 oxoglutarate peroxisomal transport via diffusion
   4 Hydroxy 2 oxoglutarate (AUXOSC4h2oglt_u) <=> 4 Hydroxy 2 oxoglutarate (AUXOSX4h2oglt_u)  (AUXOS)

4. 4 hydroxy 2 oxoglutarate peroxisomal transport via diffusion
   4 Hydroxy 2 oxoglutarate (PROTSC4h2oglt_x) <=> 4 Hydroxy 2 oxoglutarate (PROTSX4h2oglt_x)  (PROTS)

5. acetylcarnitine transport out of peroxisome
   O Acetylcarnitine (AUXOSXacrn_u) => O Acetylcarnitine (AUXOSCacrn_u)  (AUXOS)

6. acetylcarnitine transport out of peroxisome
   O Acetylcarnitine (PROTSXacrn_x) => O Acetylcarnitine (PROTSCacrn_x)  (PROTS)

7. acetate transport peroxisomal
   Acetate (AUXOSCac_u) <=> Acetate (AUXOSXac_u)  (AUXOS)

8. acetate transport peroxisomal
   Acetate (PROTSCac_x) <=> Acetate (PROTSXac_x)  (PROTS)

9. AKG transporter peroxisome
   2 Oxoglutarate (AUXOSCakg_u) <=> 2 Oxoglutarate (AUXOSXakg_u)  (AUXOS)

10. AKG transporter peroxisome
   2 Oxoglutarate (PROTSCakg_x) <=> 2 Oxoglutarate (PROTSXakg_x)  (PROTS)

11. aspartate glutamate peroxisomal shuttle
   L Aspartate (AUXOSCasp_L_u) + L Glutamate (AUXOSXglu_L_u) <=> L Glutamate (AUXOSCglu_L_u) + L Aspartate (AUXOSXasp_L_u)  (AUXOS)

12. aspartate glutamate peroxisomal shuttle
   L Aspartate (PROTSCasp_L_x) + L Glutamate (PROTSXglu_L_x) <=> L Glutamate (PROTSCglu_L_x) + L Aspartate (PROTSXasp_L_x)  (PROTS)

13. AMPATP transporter peroxisomal
   ATP (AUXOSCatp_u) + AMP (AUXOSXamp_u) + H (AUXOSXh_u) => AMP (AUXOSCamp_u) + H (AUXOSCh_u) + ATP (AUXOSXatp_u)  (AUXOS)

14. AMPATP transporter peroxisomal
   ATP (PROTSCatp_x) + AMP (PROTSXamp_x) + H (PROTSXh_x) => AMP (PROTSCamp_x) + H (PROTSCh_x) + ATP (PROTSXatp_x)  (PROTS)

15. ADPATP transporter peroxisomal
   ATP (AUXOSCatp_u) + ADP (AUXOSXadp_u) + H (AUXOSXh_u) => ADP (AUXOSCadp_u) + H (AUXOSCh_u) + ATP (AUXOSXatp_u)  (AUXOS)

16. ADPATP transporter peroxisomal
   ATP (PROTSCatp_x) + ADP (PROTSXadp_x) + H (PROTSXh_x) => ADP (PROTSCadp_x) + H (PROTSCh_x) + ATP (PROTSXatp_x)  (PROTS)

17. CO2 peroxisomal transport
   CO2 (AUXOSCco2_u) <=> CO2 (AUXOSXco2_u)  (AUXOS)

18. CO2 peroxisomal transport
   CO2 (PROTSCco2_x) <=> CO2 (PROTSXco2_x)  (PROTS)

19. carnitine acetylcarnitine carrier peroxisomal
   L Carnitine (AUXOSCcrn_u) + O Acetylcarnitine (AUXOSXacrn_u) => O Acetylcarnitine (AUXOSCacrn_u) + L Carnitine (AUXOSXcrn_u)  (AUXOS)

20. carnitine acetylcarnitine carrier peroxisomal
   L Carnitine (PROTSCcrn_x) + O Acetylcarnitine (PROTSXacrn_x) => O Acetylcarnitine (PROTSCacrn_x) + L Carnitine (PROTSXcrn_x)  (PROTS)

21. carnitine transport into peroxsiome
   L Carnitine (AUXOSCcrn_u) => L Carnitine (AUXOSXcrn_u)  (AUXOS)

22. carnitine transport into peroxsiome
   L Carnitine (PROTSCcrn_x) => L Carnitine (PROTSXcrn_x)  (PROTS)

23. cystathione peroxisomal transport
   L Cystathionine (AUXOSCcyst_L_u) <=> L Cystathionine (AUXOSXcyst_L_u)  (AUXOS)

24. cystathione peroxisomal transport
   L Cystathionine (PROTSCcyst_L_x) <=> L Cystathionine (PROTSXcyst_L_x)  (PROTS)

25. L erythro 4 hydroxyglutamate peroxisomal transport via diffusion
   L erythro 4 Hydroxyglutamate (AUXOSCe4hglu_u) <=> L erythro 4 Hydroxyglutamate (AUXOSXe4hglu_u)  (AUXOS)

26. L erythro 4 hydroxyglutamate peroxisomal transport via diffusion
   L erythro 4 Hydroxyglutamate (PROTSCe4hglu_x) <=> L erythro 4 Hydroxyglutamate (PROTSXe4hglu_x)  (PROTS)

27. fatty acid peroxisomal transport
   Decanoate n C100 (AUXOSCdca_u) => Decanoate n C100 (AUXOSXdca_u)  (AUXOS)

28. fatty acid peroxisomal transport
   Decanoate n C100 (PROTSCdca_x) => Decanoate n C100 (PROTSXdca_x)  (PROTS)

29. fatty acid peroxisomal transport
   Dodecanoate n C120 (AUXOSCddca_u) => Dodecanoate n C120 (AUXOSXddca_u)  (AUXOS)

30. fatty acid peroxisomal transport
   Dodecanoate n C120 (PROTSCddca_x) => Dodecanoate n C120 (PROTSXddca_x)  (PROTS)

31. fatty acid peroxisomal transport via ABC system
   Tetradecanoyl CoA n C140CoA + ATP + H2O => ADP + H + Phosphate + Tetradecanoyl CoA n C140CoA  (AUXOS)

32. fatty acid peroxisomal transport via ABC system
   Tetradecanoyl CoA n C140CoA + ATP + H2O => ADP + H + Phosphate + Tetradecanoyl CoA n C140CoA  (PROTS)

33. fatty acid peroxisomal transport
   tetradecanoate n C140 (AUXOSCttdca_u) => tetradecanoate n C140 (AUXOSXttdca_u)  (AUXOS)

34. fatty acid peroxisomal transport
   tetradecanoate n C140 (PROTSCttdca_x) => tetradecanoate n C140 (PROTSXttdca_x)  (PROTS)

35. fatty acid peroxisomal transport via ABC system
   Tetradecenoyl CoA n C141CoA + ATP + H2O => ADP + H + Phosphate + Tetradecenoyl CoA n C141CoA  (AUXOS)

36. fatty acid peroxisomal transport via ABC system
   Tetradecenoyl CoA n C141CoA + ATP + H2O => ADP + H + Phosphate + Tetradecenoyl CoA n C141CoA  (PROTS)

37. fatty acid peroxisomal transport
   tetradecenoate n C141 (AUXOSCttdcea_u) => tetradecenoate n C141 (AUXOSXttdcea_u)  (AUXOS)

38. fatty acid peroxisomal transport
   tetradecenoate n C141 (PROTSCttdcea_x) => tetradecenoate n C141 (PROTSXttdcea_x)  (PROTS)

39. fatty acyl CoA peroxisomal transport via ABC system
   Palmitoyl CoA n C160CoA + ATP + H2O => ADP + H + Phosphate + Palmitoyl CoA n C160CoA  (AUXOS)

40. fatty acyl CoA peroxisomal transport via ABC system
   Palmitoyl CoA n C160CoA + ATP + H2O => ADP + H + Phosphate + Palmitoyl CoA n C160CoA  (PROTS)

41. fatty acid peroxisomal transport
   Hexadecanoate n C160 (AUXOSChdca_u) => Hexadecanoate n C160 (AUXOSXhdca_u)  (AUXOS)

42. fatty acid peroxisomal transport
   Hexadecanoate n C160 (PROTSChdca_x) => Hexadecanoate n C160 (PROTSXhdca_x)  (PROTS)

43. fatty acyl CoA peroxisomal transport via ABC system
   Hexadecenoyl CoA n C161CoA + ATP + H2O => ADP + H + Hexadecenoyl CoA n C161CoA + Phosphate  (AUXOS)

44. fatty acyl CoA peroxisomal transport via ABC system
   Hexadecenoyl CoA n C161CoA + ATP + H2O => ADP + H + Hexadecenoyl CoA n C161CoA + Phosphate  (PROTS)

45. fatty acid peroxisomal transport
   Hexadecenoate n C161 (AUXOSChdcea_u) => Hexadecenoate n C161 (AUXOSXhdcea_u)  (AUXOS)

46. fatty acid peroxisomal transport
   Hexadecenoate n C161 (PROTSChdcea_x) => Hexadecenoate n C161 (PROTSXhdcea_x)  (PROTS)

47. fatty acyl CoA transport via ABC system
   Stearoyl CoA n C180CoA + ATP + H2O => ADP + H + Phosphate + Stearoyl CoA n C180CoA  (AUXOS)

48. fatty acyl CoA transport via ABC system
   Stearoyl CoA n C180CoA + ATP + H2O => ADP + H + Phosphate + Stearoyl CoA n C180CoA  (PROTS)

49. fatty acyl CoA peroxisomal transport via ABC system
   Octadecenoyl CoA n C181CoA + ATP + H2O => ADP + H + Octadecenoyl CoA n C181CoA + Phosphate  (AUXOS)

50. fatty acyl CoA peroxisomal transport via ABC system
   Octadecenoyl CoA n C181CoA + ATP + H2O => ADP + H + Octadecenoyl CoA n C181CoA + Phosphate  (PROTS)

51. fatty acyl CoA peroxisomal transport via ABC system
   Octadecynoyl CoA n C182CoA + ATP + H2O => ADP + H + Octadecynoyl CoA n C182CoA + Phosphate  (AUXOS)

52. fatty acyl CoA peroxisomal transport via ABC system
   Octadecynoyl CoA n C182CoA + ATP + H2O => ADP + H + Octadecynoyl CoA n C182CoA + Phosphate  (PROTS)

53. fatty acid peroxisomal transport
   tetracosanoate n C240 (AUXOSCttc_u) => tetracosanoate n C240 (AUXOSXttc_u)  (AUXOS)

54. fatty acid peroxisomal transport
   tetracosanoate n C240 (PROTSCttc_x) => tetracosanoate n C240 (PROTSXttc_x)  (PROTS)

55. fatty acid peroxisomal transport
   hexacosanoate n C260 (AUXOSChexc_u) => hexacosanoate n C260 (AUXOSXhexc_u)  (AUXOS)

56. fatty acid peroxisomal transport
   hexacosanoate n C260 (PROTSChexc_x) => hexacosanoate n C260 (PROTSXhexc_x)  (PROTS)

57. fatty acid peroxisomal transport
   octanoate n C80 (AUXOSCocta_u) => octanoate n C80 (AUXOSXocta_u)  (AUXOS)

58. fatty acid peroxisomal transport
   octanoate n C80 (PROTSCocta_x) => octanoate n C80 (PROTSXocta_x)  (PROTS)

59. glyoxylate transport peroxisomal
   Glyoxylate (AUXOSCglx_u) <=> Glyoxylate (AUXOSXglx_u)  (AUXOS)

60. glyoxylate transport peroxisomal
   Glyoxylate (PROTSCglx_x) <=> Glyoxylate (PROTSXglx_x)  (PROTS)

61. H2O transport peroxisomal
   H2O (AUXOSCh2o_u) <=> H2O (AUXOSXh2o_u)  (AUXOS)

62. H2O transport peroxisomal
   H2O (PROTSCh2o_x) <=> H2O (PROTSXh2o_x)  (PROTS)

63. Homocysteine peroxisomal transport via proton symport
   H (AUXOSCh_u) + L Homocysteine (AUXOSChcys_L_u) <=> H (AUXOSXh_u) + L Homocysteine (AUXOSXhcys_L_u)  (AUXOS)

64. Homocysteine peroxisomal transport via proton symport
   H (PROTSCh_x) + L Homocysteine (PROTSChcys_L_x) <=> H (PROTSXh_x) + L Homocysteine (PROTSXhcys_L_x)  (PROTS)

65. fatty acid intracellular transport
   Hexacosanoyl CoA n C260CoA (AUXOSChexccoa_u) <=> Hexacosanoyl CoA n C260CoA (AUXOSXhexccoa_u)  (AUXOS)

66. fatty acid intracellular transport
   Hexacosanoyl CoA n C260CoA (PROTSChexccoa_x) <=> Hexacosanoyl CoA n C260CoA (PROTSXhexccoa_x)  (PROTS)

67. ammonia peroxisomal transport
   Ammonium (AUXOSCnh4_u) <=> Ammonium (AUXOSXnh4_u)  (AUXOS)

68. ammonia peroxisomal transport
   Ammonium (PROTSCnh4_x) <=> Ammonium (PROTSXnh4_x)  (PROTS)

69. NMN peroxisomal transport via proton symport
   H (AUXOSCh_u) + NMN (AUXOSCnmn_u) <=> H (AUXOSXh_u) + NMN (AUXOSXnmn_u)  (AUXOS)

70. NMN peroxisomal transport via proton symport
   H (PROTSCh_x) + NMN (PROTSCnmn_x) <=> H (PROTSXh_x) + NMN (PROTSXnmn_x)  (PROTS)

71. phosphate peroxisomal transport via proton symport
   H (AUXOSCh_u) + Phosphate (AUXOSCpi_u) <=> H (AUXOSXh_u) + Phosphate (AUXOSXpi_u)  (AUXOS)

72. phosphate peroxisomal transport via proton symport
   H (PROTSCh_x) + Phosphate (PROTSCpi_x) <=> H (PROTSXh_x) + Phosphate (PROTSXpi_x)  (PROTS)

73. oxidized thioredoxin peroxisomal transport via diffusion
   Oxidized thioredoxin (AUXOSCtrdox_u) <=> Oxidized thioredoxin (AUXOSXtrdox_u)  (AUXOS)

74. oxidized thioredoxin peroxisomal transport via diffusion
   Oxidized thioredoxin (PROTSCtrdox_x) <=> Oxidized thioredoxin (PROTSXtrdox_x)  (PROTS)

75. reduced thioredoxin peroxisomal transport via diffusion
   Reduced thioredoxin (AUXOSCtrdrd_u) <=> Reduced thioredoxin (AUXOSXtrdrd_u)  (AUXOS)

76. reduced thioredoxin peroxisomal transport via diffusion
   Reduced thioredoxin (PROTSCtrdrd_x) <=> Reduced thioredoxin (PROTSXtrdrd_x)  (PROTS)

77. fatty acid intracellular transport
   tetracosanoyl CoA n C240CoA (AUXOSCttccoa_u) <=> tetracosanoyl CoA n C240CoA (AUXOSXttccoa_u)  (AUXOS)

78. fatty acid intracellular transport
   tetracosanoyl CoA n C240CoA (PROTSCttccoa_x) <=> tetracosanoyl CoA n C240CoA (PROTSXttccoa_x)  (PROTS)

79. tyrosine peroxisomal transport via proton symport
   H (AUXOSCh_u) + L Tyrosine (AUXOSCtyr_L_u) <=> H (AUXOSXh_u) + L Tyrosine (AUXOSXtyr_L_u)  (AUXOS)

80. tyrosine peroxisomal transport via proton symport
   H (PROTSCh_x) + L Tyrosine (PROTSCtyr_L_x) <=> H (PROTSXh_x) + L Tyrosine (PROTSXtyr_L_x)  (PROTS)

81. citratemalate antiport into peroxisome
   L Malate (AUXOSCmal_L_u) + Citrate (AUXOSXcit_u) <=> Citrate (AUXOSCcit_u) + L Malate (AUXOSXmal_L_u)  (AUXOS)

82. citrateisocitrate antiport into peroxisome
   Citrate (AUXOSCcit_u) + Isocitrate (AUXOSXicit_u) <=> Isocitrate (AUXOSCicit_u) + Citrate (AUXOSXcit_u)  (AUXOS)

83. malateoxaloacetate shuttle
   Oxaloacetate (AUXOSCoaa_u) + L Malate (AUXOSXmal_L_u) <=> L Malate (AUXOSCmal_L_u) + Oxaloacetate (AUXOSXoaa_u)  (AUXOS)

84. citratemalate antiport into peroxisome
   L Malate (PROTSCmal_L_x) + Citrate (PROTSXcit_x) <=> Citrate (PROTSCcit_x) + L Malate (PROTSXmal_L_x)  (PROTS)

85. citrateisocitrate antiport into peroxisome
   Citrate (PROTSCcit_x) + Isocitrate (PROTSXicit_x) <=> Isocitrate (PROTSCicit_x) + Citrate (PROTSXcit_x)  (PROTS)

86. malateoxaloacetate shuttle
   Oxaloacetate (PROTSCoaa_x) + L Malate (PROTSXmal_L_x) <=> L Malate (PROTSCmal_L_x) + Oxaloacetate (PROTSXoaa_x)  (PROTS)